Pichia pastoris (Fxe/biomodels): Pyrimidine metabolism
Organism: Komagataella pastoris
44 reactions.

reaction | equation | compartment | EC | gene rule | PMID
2'-Deoxyuridine 5'-diphosphate:oxidized-thioredoxin | UDP + Thioredoxin -> H2O + Thioredoxin disulfide + dUDP | cytoplasm | - | - | -
NADPH:oxidized-thioredoxin oxidoreductase | NADP+ + Thioredoxin <-> H+ + NADPH + Thioredoxin disulfide | cytoplasm | - | - | -
ATP:dUDP phosphotransferase | ATP + dUDP -> ADP + dUTP | cytoplasm | - | - | -
dUTP nucleotidohydrolase | H2O + dUTP -> Diphosphate + dUMP | cytoplasm | - | - | -
5,10-Methylenetetrahydrofolate:dUMP C-methyltransferase | 5,10-Methylenetetrahydrofolate + dUMP -> Dihydrofolate + dTMP | cytoplasm | - | - | -
ATP:dTMP phosphotransferase | ATP + dTMP <-> ADP + dTDP | cytoplasm | - | - | -
ATP:dTDP phosphotransferase | ATP + dTDP <-> ADP + dTTP | cytoplasm | - | - | -
deoxythymidine triphosphate:DNA deoxynucleotidyltransferase | dTTP <-> Diphosphate + DNA | cytoplasm | - | - | -
Deoxycytidine triphosphate:DNA deoxynucleotidyltransferase | dCTP <-> Diphosphate + DNA | cytoplasm | - | - | -
ATP:dUMP phosphotransferase | ATP + dUMP -> ADP + dUDP | cytoplasm | - | - | -
2'-Deoxyuridine 5'-monophosphate phosphohydrolase | H2O + dUMP -> Orthophosphate + Deoxyuridine | cytoplasm | - | - | -
deoxyuridine:orthophosphate 2-deoxy-D-ribosyltransferase; | Orthophosphate + Deoxyuridine <-> 2-Deoxy-D-ribose 1-phosphate + Uracil | cytoplasm | - | - | -
UMP:diphosphate phospho-alpha-D-ribosyltransferase | 5-Phospho-alpha-D-ribose 1-diphosphate + Uracil <-> Diphosphate + UMP | cytoplasm | - | - | -
ATP:UMP phosphotransferase | ATP + UMP <-> ADP + UDP | cytoplasm | - | - | -
(S)-Dihydroorotate:oxygen oxidoreductase | Oxygen + (S)-Dihydroorotate <-> H2O2 + Orotate | mitochondria | - | - | -
Orotidine-5'-phosphate:diphosphate | Diphosphate + Orotidine 5'-phosphate <-> 5-Phospho-alpha-D-ribose 1-diphosphate + Orotate | cytoplasm | - | - | -
ATP:CMP phosphotransferase | ATP + CMP <-> ADP + CDP | cytoplasm | - | - | -
2'-Deoxycytidine diphosphate:oxidized-thioredoxin 2'-oxidoreductase | Thioredoxin + CDP -> H2O + Thioredoxin disulfide + dCDP | cytoplasm | - | - | -
ATP:dCMP phosphotransferase | ATP + dCMP <-> ADP + dCDP | cytoplasm | - | - | -
ATP:dCDP phosphotransferase | ATP + dCDP <-> ADP + dCTP | cytoplasm | - | - | -
ATP:CDP phosphotransferase | ATP + CDP <-> ADP + CTP | cytoplasm | - | - | -
CTP:RNA cytidylyltransferase (DNA-directed); | CTP <-> Diphosphate + RNA | cytoplasm | - | - | -
UTP:RNA uridylyltransferase | UTP <-> Diphosphate + RNA | cytoplasm | - | - | -
ATP:UDP phosphotransferase | ATP + UDP <-> ADP + UTP | cytoplasm | - | - | -
Uridine triphosphate pyrophosphohydrolase | H2O + UTP -> Diphosphate + UMP | cytoplasm | - | - | -
UTP:ammonia ligase (ADP-forming) | ATP + UTP + NH3 -> ADP + Orthophosphate + CTP | cytoplasm | - | - | -
CTP:RNA cytidylyltransferase (DNA-directed); | CTP <-> Diphosphate + RNA | mitochondria | - | - | -
UTP:RNA uridylyltransferase | UTP <-> Diphosphate + RNA | mitochondria | - | - | -
Deoxycytidine triphosphate:DNA deoxynucleotidyltransferase | dCTP <-> Diphosphate + DNA | mitochondria | - | - | -
deoxythymidine triphosphate:DNA deoxynucleotidyltransferase | dTTP <-> Diphosphate + DNA | mitochondria | - | - | -
Cytidine-5'-monophosphate phosphohydrolase | H2O + CMP -> Orthophosphate + Cytidine | cytoplasm | - | - | -
ATP:cytidine 5'-phosphotransferase | ATP + Cytidine -> ADP + CMP | cytoplasm | - | - | -
GTP:cytidine 5'-phosphotransferase | GTP + Cytidine -> GDP + CMP | cytoplasm | - | - | -
Cytidine ribohydrolase | H2O + Cytidine -> D-Ribose + Cytosine | cytoplasm | - | - | -
Cytosine aminohydrolase | H2O + Cytosine -> NH3 + Uracil | cytoplasm | - | - | -
Cytidine aminohydrolase | H2O + Cytidine -> NH3 + Uridine | cytoplasm | - | - | -
ATP:uridine 5'-phosphotransferase | ATP + Uridine -> ADP + UMP | cytoplasm | - | - | -
GTP:uridine 5'-phosphotransferase | GTP + Uridine -> GDP + UMP | cytoplasm | - | - | -
(S)-dihydroorotate amidohydrolase | H2O + (S)-Dihydroorotate <-> N-Carbamoyl-L-aspartate | cytoplasm | - | - | -
dCMP aminohydrolase | H2O + dCMP -> NH3 + dUMP | cytoplasm | - | - | -
UDP-glucose glucophosphohydrolase | H2O + UDP-glucose -> D-Glucose 1-phosphate + UMP | cytoplasm | - | - | -
orotidine-5'-phosphate carboxy-lyase (UMP-forming) | Orotidine 5'-phosphate -> CO2 + UMP | cytoplasm | - | - | -
hydrogen-carbonate:L-glutamine amido-ligase (ADP-forming, | 2 ATP + H2O + CO2 + L-Glutamine -> 2 ADP + Orthophosphate + L-Glutamate + Carbamoyl phosphate | cytoplasm | - | - | -
carbamoyl-phosphate:L-aspartate carbamoyltransferase | L-Aspartate + Carbamoyl phosphate -> Orthophosphate + N-Carbamoyl-L-aspartate | cytoplasm | - | - | -